SO4ASSIM-PWY2 in an organism or community that the file does not name
Subsystem of GCA_001729785.1 (dienerlab/2026_strain_course), a genome-scale metabolic model of an organism or community that the file does not name. It holds 10 reactions and 7 genes.

- ATP + Sulfate <=> PPi + APS in the cytosol. ATP:sulfate adenylyltransferase (EC 2.7.7.4), encoded by CP017183_1_3414 and CP017183_1_3415.
- ATP + APS => H+ + ADP + 3-phosphoadenylylsulfate in the cytosol. ATP:adenylylsulfate 3'-phosphotransferase (EC 2.7.1.25), encoded by CP017183_1_3413.
- H2O + 3-phosphoadenylylsulfate => Phosphate + APS in the cytosol. 3'-Phospho-5'-adenylyl sulfate 3'-phosphohydrolase (EC 3.1.3.7), encoded by CP017183_1_435.
- 3-phosphoadenylylsulfate + trdrd => H+ + Adenosine 3-5-bisphosphate + Sulfite + trdox in the cytosol. adenosine 3',5'-bisphosphate,sulfite:oxidized-thioredoxin oxidoreductase (3'-phosphoadenosine-5'-phosphosulfate -forming) (EC 1.8.4.8), encoded by CP017183_1_3418.
- H2O + Adenosine 3-5-bisphosphate => Phosphate + AMP in the cytosol. Adenosine 3',5'-bisphosphate 3'-phosphohydrolase (EC 3.1.3.7), encoded by CP017183_1_435.
- 3 H+ + 3 NADPH + Sulfite => 3 H2O + 3 NADP + H2S in the cytosol. hydrogen-sulfide:NADP+ oxidoreductase (EC 1.8.1.2), encoded by CP017183_1_3419 and CP017183_1_3420.
- 3-phosphoadenylylsulfate + glutaredoxin (reduced) => H+ + Adenosine 3-5-bisphosphate + Sulfite + glutaredoxin (oxidized) in the cytosol. phosphoadenylyl-sulfate reductase (glutaredoxin) (EC 1.8.4.8), encoded by CP017183_1_3418.
- 3 H2O + 4 NADP + Selenide <=> 2 H+ + 4 NADPH + Selenite in the cytosol. Hydrogen selenide:NADP+ oxidoreductase (EC 1.8.1.2), encoded by CP017183_1_3419 and CP017183_1_3420.
- ATP + Selenate => PPi + H+ + Adenylylselenate in the cytosol. ATP:selenate adenylyltransferase (EC 2.7.7.4), encoded by CP017183_1_3414 and CP017183_1_3415.
- ATP + Adenylylselenate => H+ + ADP + 3'-Phosphoadenylylselenate in the cytosol. ATP:adenylylsulfate 3'-phosphotransferase (EC 2.7.1.25), encoded by CP017183_1_3413.

Genes: CP017183_1_435, CP017183_1_3413, CP017183_1_3414, CP017183_1_3415, CP017183_1_3419, CP017183_1_3420, CP017183_1_3418